SRR9222086.asm1 (Gibbons-Lab/2021_microbiome_course_data): Inorganic polyphosphates metabolism
Organism: an organism or community that the file does not name
3 reactions and 2 genes.
The model file names no subsystems; reactions are grouped by the subsystem or pathway that their identifiers have in BiGG, VMH, KEGG or MetaCyc, so a group may be only a fragment of its pathway.

reaction | equation | compartment | EC | gene rule | PMID
IDPh_1: Inorganic diphosphatase | H2O + Diphosphate → 2 Phosphate + H+ | cytosol | - | k141_59_13 | -
PPK50_B: Polyphosphate utilization  GDP dependent | 47 GDP + Polyphosphate 50 → 47 GTP + Inorganic triphosphate | cytosol | - | k141_198_140 | -
PPK50r: Polyphosphate kinase  PolyP synthesis | 47 ATP + Inorganic triphosphate ⇌ 47 ADP + Polyphosphate 50 | cytosol | - | k141_198_140 | -

Genes: k141_59_13, k141_198_140